Path2Models BMID000000141589: Pyrimidine metabolism
Organism: Bartonella clarridgeiae (strain CIP 104772 / 73)
47 reactions and 57 genes.
The model assigns no subsystems; reactions are grouped by the KEGG pathway of their KEGG reaction, so a group may be only a fragment of its pathway. Arrows are two-way because the pipeline did not curate directions.

1. ATP:UMP phosphotransferase, EC 2.7.4.14, 2.7.4.22, 2.7.4.25, 2.7.4.4
   UDP + ADP ⇌ ATP + UMP(2-)  (intracellular)
   Genes: BARCL_0879 or BARCL_0102 or MetaCyc_GC2L_917_MONOMER or MetaCyc_GC2L_102_MONOMER

2. orotidine-5'-phosphate carboxy-lyase (UMP-forming), EC 4.1.1.23
   H(+) + orotidine 5'-phosphate(3-) ⇌ CO(2) + UMP(2-)  (intracellular)
   Genes: BARCL_0270 or MetaCyc_GC2L_280_MONOMER

3. Uridine triphosphate pyrophosphohydrolase, EC 3.1.3.31, 3.1.4.1, 3.6.1.19, 3.6.1.23, 3.6.1.8, 3.6.1.9
   H(+) + diphosphate(3-) + UMP(2-) ⇌ UTP (3-) + H2O  (intracellular)
   Genes: BARCL_0057

4. UTP:RNA uridylyltransferase, EC 2.7.7.48, 2.7.7.52, 2.7.7.6
   diphosphate(3-) + A 3'-phosphopolynucleotide ⇌ UTP (3-) + A 3'-phosphopolynucleotide  (intracellular)
   Genes: BARCL_0515 or BARCL_0893 or BARCL_0894 or BARCL_0913

5. polyribonucleotide:phosphate uridylyltransferase, EC 2.7.7.8
   UDP + A 3'-phosphopolynucleotide ⇌ A 3'-phosphopolynucleotide + phosphate  (intracellular)
   Genes: BARCL_0153

6. CTP:RNA cytidylyltransferase (DNA-directed), EC 2.7.7.48, 2.7.7.6
   A 3'-phosphopolynucleotide + CTP(3-) ⇌ diphosphate(3-) + A 3'-phosphopolynucleotide  (intracellular)
   Genes: BARCL_0515 or BARCL_0893 or BARCL_0894 or BARCL_0913

7. polyribonucleotide:phosphate cytidylyltransferase, EC 2.7.7.8
   CDP + A 3'-phosphopolynucleotide ⇌ A 3'-phosphopolynucleotide + phosphate  (intracellular)
   Genes: BARCL_0153

8. Orotidine-5'-phosphate:diphosphate phospho-alpha-D-ribosyl-transferase, EC 2.4.2.10
   orotate + 5-phosphoribosyl diphosphate ⇌ diphosphate(3-) + orotidine 5'-phosphate(3-)  (intracellular)
   Genes: BARCL_0517 or MetaCyc_GC2L_533_MONOMER

9. Deoxycytidine triphosphate:DNA deoxynucleotidyltransferase (DNA-directed), EC 2.7.7.7
   diphosphate(3-) + DNA ⇌ dCTP(3-) + DNA  (intracellular)
   Genes: BARCL_0006 or BARCL_0007 or BARCL_0132 or BARCL_0176 or BARCL_0561 or BARCL_0679 or BARCL_0761 or BARCL_1344

10. ATP:dCDP phosphotransferase, EC 2.7.4.6
   H(+) + ATP + dCDP ⇌ dCTP(3-) + ADP  (intracellular)
   Genes: BARCL_0571 or MetaCyc_GC2L_587_MONOMER

11. dCTP aminohydrolase, EC 3.5.4.13, 3.5.4.14
   H(+) + H2O + dCTP(3-) ⇌ NH4(+) + dUTP(3-)  (intracellular)
   Genes: BARCL_0213 or MetaCyc_GC2L_216_MONOMER

12. dUTP nucleotidohydrolase, EC 3.6.1.19, 3.6.1.23
   H2O + dUTP(3-) ⇌ H(+) + diphosphate(3-) + dUMP  (intracellular)
   Genes: BARCL_1209 or BARCL_0057 or MetaCyc_GC2L_1261_MONOMER

13. ATP:dUMP phosphotransferase, EC 2.7.4.14, 2.7.4.22, 2.7.4.25, 2.7.4.4, 2.7.4.9, 2.7.4.-
   dUDP + ADP ⇌ dUMP + ATP  (intracellular)
   Genes: BARCL_0760

14. 5,10-Methylenetetrahydrofolate:dUMP C-methyltransferase, EC 2.1.1.45
   (6R)-5,10-methylenetetrahydrofolate + dUMP ⇌ dTMP + dihydrofolate(2-)  (intracellular)
   Genes: BARCL_0974 or MetaCyc_GC2L_1020_MONOMER

15. ATP:dTMP phosphotransferase, EC 2.7.4.12, 2.7.4.9
   dTDP + ADP ⇌ dTMP + ATP  (intracellular)
   Genes: BARCL_0760 or MetaCyc_GC2L_789_MONOMER

16. ATP:thymidine 5'-phosphotransferase, EC 2.7.1.21
   H(+) + dTMP + ADP ⇌ ATP + thymidine  (intracellular)

17. thymidine:phosphate deoxy-alpha-D-ribosyltransferase, EC 2.4.2.2, 2.4.2.4
   thymidine + phosphate ⇌ thymine + 2-deoxy-alpha-D-ribose 1-phosphate(2-)  (intracellular)

18. deoxythymidine triphosphate:DNA deoxynucleotidyltransferase (DNA-directed), EC 2.7.7.7
   diphosphate(3-) + DNA ⇌ dTTP(3-) + DNA  (intracellular)
   Genes: BARCL_0006 or BARCL_0007 or BARCL_0132 or BARCL_0176 or BARCL_0561 or BARCL_0679 or BARCL_0761 or BARCL_1344

19. ATP:dTDP phosphotransferase, EC 2.7.4.6
   H(+) + dTDP + ATP ⇌ dTTP(3-) + ADP  (intracellular)
   Genes: BARCL_0571 or MetaCyc_GC2L_587_MONOMER

20. UMP:diphosphate phospho-alpha-D-ribosyltransferase, EC 2.4.2.9
   uracil + 5-phosphoribosyl diphosphate ⇌ diphosphate(3-) + UMP(2-)  (intracellular)

21. ATP:uridine 5'-phosphotransferase, EC 2.7.1.48
   H(+) + ADP + UMP(2-) ⇌ uridine + ATP  (intracellular)

22. GTP:uridine 5'-phosphotransferase, EC 2.7.1.48
   H(+) + uridine + GTP ⇌ H(+) + GDP(2-) + UMP(2-)  (intracellular)

23. GTP:cytidine 5'-phosphotransferase, EC 2.7.1.-, 2.7.1.48
   H(+) + cytidine + GTP ⇌ H(+) + GDP(2-) + CMP  (intracellular)

24. Cytidine aminohydrolase, EC 3.5.4.5
   H(+) + H2O + cytidine ⇌ NH4(+) + uridine  (intracellular)

25. CTP aminohydrolase, EC 3.5.4.13
   H(+) + H2O + CTP(3-) ⇌ UTP (3-) + NH4(+)  (intracellular)
   Genes: BARCL_0213

26. UTP:ammonia ligase (ADP-forming), EC 6.3.4.2
   2 H(+) + CTP(3-) + ADP + phosphate ⇌ UTP (3-) + NH4(+) + ATP  (intracellular)
   Genes: BARCL_0588

27. Cytosine aminohydrolase, EC 3.5.4.1
   H(+) + H2O + cytosine ⇌ NH4(+) + uracil  (intracellular)
   Genes: MetaCyc_GC2L_204_MONOMER

28. uracil hydro-lyase (adding D-ribose 5-phosphate;pseudouridine-5'-phosphate-forming), EC 3.2.-.-, 4.2.1.70
   H2O + pseudouridine 5'-phosphate(2-) ⇌ uracil + D-ribose 5-phosphate  (intracellular)
   Genes: MetaCyc_GC2L_83_MONOMER or MetaCyc_GC2L_159_MONOMER or MetaCyc_GC2L_234_MONOMER or MetaCyc_GC2L_947_MONOMER

29. Uridine:phosphate alpha-D-ribosyltransferase, EC 2.4.2.2, 2.4.2.3
   uridine + phosphate ⇌ uracil + alpha-D-ribose 1-phosphate(2-)  (intracellular)

30. ATP:UDP phosphotransferase, EC 2.7.4.6
   H(+) + UDP + ATP ⇌ UTP (3-) + ADP  (intracellular)
   Genes: BARCL_0571

31. UTP:L-glutamine amido-ligase (ADP-forming), EC 6.3.4.2
   2 H(+) + CTP(3-) + ADP + L-glutamate + phosphate ⇌ UTP (3-) + H2O + ATP + L-glutamine zwitterion  (intracellular)
   Genes: BARCL_0588 or MetaCyc_GC2L_605_MONOMER

32. hydrogen-carbonate:L-glutamine amido-ligase (ADP-forming, carbamate-phosphorylating), EC 6.3.5.5
   H2O + 2 ATP + L-glutamine zwitterion + bicarbonate ⇌ 2 H(+) + carbamoyl phosphate(2-) + 2 ADP + L-glutamate + phosphate  (intracellular)
   Genes: BARCL_0346 or BARCL_0347 or MetaCyc_GC2L_357_MONOMER or MetaCyc_GC2L_358_MONOMER

33. carbamoyl-phosphate:L-aspartate carbamoyltransferase, EC 2.1.3.2
   H(+) + N-carbamoyl-L-aspartate(2-) + phosphate ⇌ carbamoyl phosphate(2-) + L-aspartate(1-)  (intracellular)
   Genes: BARCL_0788 or MetaCyc_GC2L_819_MONOMER

34. ATP:dUDP phosphotransferase, EC 2.7.4.6
   H(+) + ATP + dUDP ⇌ dUTP(3-) + ADP  (intracellular)
   Genes: BARCL_0571 or MetaCyc_GC2L_587_MONOMER

35. (S)-dihydroorotate:fumarate oxidoreductase, EC 1.3.98.1
   orotate + succinate(2-) ⇌ (S)-dihydroorotate + fumarate(2-)  (intracellular)
   Genes: BARCL_0233 or MetaCyc_GC2L_239_MONOMER

36. (S)-dihydroorotate amidohydrolase, EC 3.5.2.3
   H2O + (S)-dihydroorotate ⇌ H(+) + N-carbamoyl-L-aspartate(2-)  (intracellular)
   Genes: BARCL_0528 or BARCL_0789 or MetaCyc_GC2L_544_MONOMER or MetaCyc_GC2L_820_MONOMER

37. (S)-dihydroorotate:quinone oxidoreductase, EC 1.3.5.2
   orotate + a quinol ⇌ a quinone + (S)-dihydroorotate  (intracellular)
   Genes: BARCL_0233

38. (S)-dihydroorotate:NAD+ oxidoreductase, EC 1.3.1.14, 1.3.3.2, 1.3.99.11
   H(+) + NADH(2-) + orotate ⇌ (S)-dihydroorotate + NAD(+)  (intracellular)
   Genes: BARCL_0233

39. ATP:CDP phosphotransferase, EC 2.7.4.3, 2.7.4.6
   H(+) + CDP + ATP ⇌ CTP(3-) + ADP  (intracellular)
   Genes: BARCL_0571 or MetaCyc_GC2L_587_MONOMER

40. ATP:CMP phosphotransferase, EC 2.7.4.14, 2.7.4.25, 2.7.4.3
   CDP + ADP ⇌ ATP + CMP  (intracellular)
   Genes: BARCL_0102 or MetaCyc_GC2L_102_MONOMER

41. ATP:pseudouridine 5'-phosphotransferase, EC 2.7.1.83
   H(+) + pseudouridine 5'-phosphate(2-) + ADP ⇌ ATP + pseudouridine  (intracellular)

42. ATP:cytidine 5'-phosphotransferase, EC 2.7.1.-, 2.7.1.48, 2.7.1.76
   H(+) + CMP + ADP ⇌ ATP + cytidine  (intracellular)

43. 2'-Deoxyuridine 5'-diphosphate:oxidized-thioredoxin 2'-oxidoreductase, EC 1.17.4.1
   thioredoxin + UDP ⇌ thioredoxin disulfide + H2O + dUDP  (intracellular)
   Genes: BARCL_1072 or BARCL_1073 or MetaCyc_GC2L_1118_MONOMER or MetaCyc_GC2L_1119_MONOMER

44. NADPH:oxidized-thioredoxin oxidoreductase, EC 1.6.4.5, 1.8.1.9
   H(+) + thioredoxin disulfide + NADPH ⇌ thioredoxin + NADP(+)  (intracellular)
   Genes: BARCL_0341 or MetaCyc_GC2L_352_MONOMER

45. 2'-Deoxycytidine diphosphate:oxidized-thioredoxin 2'-oxidoreductase, EC 1.17.4.1
   thioredoxin + CDP ⇌ thioredoxin disulfide + H2O + dCDP  (intracellular)
   Genes: BARCL_1072 or BARCL_1073

46. ATP:dCMP phosphotransferase, EC 2.7.4.14, 2.7.4.25, 2.7.4.-
   dCDP + ADP ⇌ dCMP(2-) + ATP  (intracellular)
   Genes: BARCL_0102 or MetaCyc_GC2L_102_MONOMER

47. dCDP nucleotidohydrolase, EC 3.6.1.12, 3.6.1.15, 3.6.1.19, 3.6.1.6, 3.6.1.9
   H2O + dCDP ⇌ H(+) + dCMP(2-) + phosphate  (intracellular)
   Genes: BARCL_0102